Glycine, serine and threonine metabolism in Lactobacillus delbrueckii subsp. bulgaricus
Subsystem of Lactobacillus delbrueckii subsp. bulgaricus strain Lb1-GS-1 (Tjmoutinho/Lactobacillus), a genome-scale metabolic model of Lactobacillus delbrueckii subsp. bulgaricus. It holds 17 reactions and 21 genes.
The model file names no subsystems; reactions are grouped by the subsystem or pathway that their identifiers have in BiGG, VMH, KEGG or MetaCyc, so a group may be only a fragment of its pathway.

reaction | equation | compartment | EC | gene rule | PMID
rxn00337_c: ATP:L-aspartate 4-phosphotransferase | ATP + L-Aspartate ⇌ ADP + 4-Phospho-L-aspartate | cytosol | 2.7.2.4 | 1585_._18_._peg_._1076 | -
rxn01643_c: L-Aspartate-4-semialdehyde:NADP+ oxidoreductase (phosphorylating) | NADPH + H+ + 4-Phospho-L-aspartate → NADP + Phosphate + L-Aspartate4-semialdehyde | cytosol | 1.2.1.11 | 1585_._18_._peg_._1075 or 1585_._18_._peg_._1075 | -
rxn01301_c: L-Homoserine:NAD+ oxidoreductase | NAD + L-Homoserine ⇌ NADH + H+ + L-Aspartate4-semialdehyde | cytosol | 1.1.1.3 | 1585_._18_._peg_._1077 or 1585_._18_._peg_._1077 | -
rxn01302_c: L-Homoserine:NADP+ oxidoreductase | NADP + L-Homoserine ⇌ NADPH + H+ + L-Aspartate4-semialdehyde | cytosol | 1.1.1.3 | 1585_._18_._peg_._1077 or 1585_._18_._peg_._1077 | -
rxn01102_c: ATP:(R)-glycerate 3-phosphotransferase | ATP + Glycerate ⇌ ADP + H+ + 3-Phosphoglycerate | cytosol | 2.7.1.31 | 1585_._18_._peg_._1212 or 1585_._18_._peg_._231 | -
rxn01101_c: 3-Phospho-D-glycerate:NAD+ 2-oxidoreductase | NAD + 3-Phosphoglycerate ⇌ NADH + H+ + 3-Phosphonooxypyruvate | cytosol | 1.1.1.95 | (1585_._18_._peg_._1224 or 1585_._18_._peg_._384) or 1585_._18_._peg_._1223 | -
rxn02914_c: 3-Phosphoserine:2-oxoglutarate aminotransferase | 2-Oxoglutarate + phosphoserine ⇌ L-Glutamate + 3-Phosphonooxypyruvate | cytosol | 2.6.1.52 | 1585_._18_._peg_._1221 or 1585_._18_._peg_._1222 | -
rxn01013_c: D-Glycerate:NADP+ 2-oxidoreductase | NADP + Glycerate ⇌ NADPH + H+ + Hydroxypyruvate | cytosol | 1.1.1.79, 1.1.1.81 | (1585_._18_._peg_._127 or 1585_._18_._peg_._128) or (1585_._18_._peg_._127 or 1585_._18_._peg_._128) | -
rxn01011_c: D-Glycerate:NAD+ 2-oxidoreductase | NAD + Glycerate ⇌ NADH + H+ + Hydroxypyruvate | cytosol | 1.1.1.26, 1.1.1.29, 1.1.1.81 | (1585_._18_._peg_._127 or 1585_._18_._peg_._128) or (1585_._18_._peg_._127 or 1585_._18_._peg_._128) or (1585_._18_._peg_._127 or 1585_._18_._peg_._128) | -
rxn01300_c: ATP:L-homoserine O-phosphotransferase | ATP + L-Homoserine ⇌ ADP + H+ + O-Phospho-L-homoserine | cytosol | 2.7.1.39 | 1585_._18_._peg_._654 | -
rxn01069_c: O-phospho-L-homoserine phosphate-lyase (adding water;L-threonine-forming) | H2O + O-Phospho-L-homoserine → Phosphate + L-Threonine | cytosol | 4.2.3.1, 4.2.99.2 | 1585_._18_._peg_._653 | -
rxn12191_c: rxn12191 | NADP + Choline ⇌ NADPH + H+ + Betaine aldehyde | cytosol | 1.1.1.-, 1.1.1.1 | 1585_._18_._peg_._548 or 1585_._18_._peg_._688 or 1585_._18_._peg_._689 or 1585_._18_._peg_._690 | -
rxn10770_c: choline dehydrogenase | NAD + Choline ⇌ NADH + H+ + Betaine aldehyde | cytosol | 1.1.1.1 | 1585_._18_._peg_._548 or 1585_._18_._peg_._688 or 1585_._18_._peg_._689 or 1585_._18_._peg_._690 | -
rxn05909_c: L-serine hydro-lyase (adding hydrogen sulfide, L-cysteine-forming) | L-Serine + H+ + H2S ⇌ H2O + L-Cysteine | cytosol | 4.2.1.22 | 1585_._18_._peg_._1054 | -
rxn06600_c: S-aminomethyldihydrolipoylprotein:(6S)-tetrahydrofolate aminomethyltransferase (ammonia-forming) | Tetrahydrofolate + S-Aminomethyldihydrolipoylprotein → NH3 + 5-10-Methylenetetrahydrofolate + Dihydrolipolprotein | cytosol | 2.1.2.10 | 1585_._18_._peg_._1156 | -
rxn00742_c: L-cystathionine cysteine-lyase (deaminating; 2-oxobutanoate-forming) | H2O + Cystathionine → NH3 + L-Cysteine + 2-Oxobutyrate | cytosol | 4.4.1.1 | 1585_._18_._peg_._1055 | -
rxn00270_c: S-Adenosyl-L-methionine:glycine N-methyltransferase | S-Adenosyl-homocysteine + H+ + Sarcosine → S-Adenosyl-L-methionine + Glycine | cytosol | 2.1.1.156, 2.1.1.162, 2.1.1.20 | - | -